Transport, periplasmatic in Aeromonas hydrophila 116 (part 1 of 2)
Subsystem of AGORA2 Aeromonas hydrophila 116, a genome-scale metabolic model of Aeromonas hydrophila 116, version 2.01. It holds 315 reactions.

1. 1,5-Diaminopentane diffusion extracellular to periplasm
   1,5-Diaminopentane [extracellular space] <-> 1,5-Diaminopentane [periplasm]

2. Lysine/Cadaverine antiporter, periplasmatic
   1,5-Diaminopentane [cytosol] + H+ [periplasm] + L-lysine [periplasm] <-> 1,5-Diaminopentane [periplasm] + H+ [cytosol] + L-lysine [cytosol]

3. L-lysine transport out via proton antiport reversible, periplasmatic
   H+ [periplasm] + L-lysine [cytosol] <-> H+ [cytosol] + L-lysine [periplasm]

4. L-lysine diffusion extracellular to periplasm
   L-lysine [extracellular space] <-> L-lysine [periplasm]

5. L-lysine transport via ABC system, periplasmatic, EC 3.6.3.21
   ATP [cytosol] + H2O [cytosol] + L-lysine [periplasm] -> ADP [cytosol] + H+ [cytosol] + L-lysine [cytosol] + phosphate [cytosol]

6. 2-Demethylmenaquinone 8 diffusion extracellular to periplasm
   2-Demethylmenaquinone 8 [extracellular space] <-> 2-Demethylmenaquinone 8 [periplasm]

7. 2-Demethylmenaquinone 8 uptake via ABC transporter, periplasmatic
   2-Demethylmenaquinone 8 [periplasm] + ATP [cytosol] + H2O [cytosol] -> 2-Demethylmenaquinone 8 [cytosol] + ADP [cytosol] + H+ [cytosol] + phosphate [cytosol]

8. 2-Hydroxyphenylacetate diffusion extracellular to periplasm
   2-Hydroxyphenylacetate [extracellular space] <-> 2-Hydroxyphenylacetate [periplasm]

9. 2-Hydroxyphenylacetate transport in via proton symport reversible, periplasmatic
   2-Hydroxyphenylacetate [periplasm] + H+ [periplasm] <-> 2-Hydroxyphenylacetate [cytosol] + H+ [cytosol]

10. L-dopa diffusion extracellular to periplasm
   L-dopa [extracellular space] <-> L-dopa [periplasm]

11. L-Dopa/Dopamine antiport, periplasmatic
   L-dopa [periplasm] + Dopamine [cytosol] <-> L-dopa [cytosol] + Dopamine [periplasm]

12. Dopamine diffusion extracellular to periplasm
   Dopamine [extracellular space] <-> Dopamine [periplasm]

13. 5-Fluorouracil diffusion extracellular to periplasm
   5-Fluorouracil [extracellular space] <-> 5-Fluorouracil [periplasm]

14. 5-Fluorouracil transport via Faciliated Diffusion, periplasmatic
   5-Fluorouracil [periplasm] <-> 5-Fluorouracil [cytosol]

15. acetaldehyde diffusion extracellular to periplasm
   Acetaldehyde [extracellular space] <-> Acetaldehyde [periplasm]

16. Acetaldehyde Reversible Transport, periplasmatic
   Acetaldehyde [periplasm] <-> Acetaldehyde [cytosol]

17. N-acetyl-D-glucosamine diffusion extracellular to periplasm
   N-acetyl-D-glucosamine [extracellular space] <-> N-acetyl-D-glucosamine [periplasm]

18. N-Acetyl-D-glucosamine transport via PEP:Pyr PTS, periplasmatic
   N-acetyl-D-glucosamine [periplasm] + Phosphoenolpyruvate [cytosol] -> N-acetyl-D-glucosamine 6-phosphate(2-) [cytosol] + Pyruvate [cytosol]

19. (R)-Acetoin diffusion extracellular to periplasm
   (R)-Acetoin [extracellular space] <-> (R)-Acetoin [periplasm]

20. R acetoin diffusion, periplasmatic
   (R)-Acetoin [periplasm] <-> (R)-Acetoin [cytosol]

21. acetate diffusion extracellular to periplasm
   Acetate [extracellular space] <-> Acetate [periplasm]

22. acetate transporter, periplasmatic
   Acetate [periplasm] <-> Acetate [cytosol]

23. Adenine diffusion extracellular to periplasm
   Adenine [extracellular space] <-> Adenine [periplasm]

24. Adenosylcobalamin diffusion extracellular to periplasm
   Adenosylcobalamin [extracellular space] <-> Adenosylcobalamin [periplasm]

25. Adenosylcobalamin transport via ABC system, periplasmatic
   Adenosylcobalamin [periplasm] + ATP [cytosol] + H2O [cytosol] -> Adenosylcobalamin [cytosol] + ADP [cytosol] + H+ [cytosol] + phosphate [cytosol]

26. L-alanyl-L-aspartate diffusion extracellular to periplasm
   L-alanyl-L-aspartate [extracellular space] <-> L-alanyl-L-aspartate [periplasm]

27. L-alanyl-L-aspartate transport via ABC system, periplasmatic
   L-alanyl-L-aspartate [periplasm] + ATP [cytosol] + H2O [cytosol] -> ADP [cytosol] + L-alanyl-L-aspartate [cytosol] + H+ [cytosol] + phosphate [cytosol]

28. L-alanyl-L-glutamine diffusion extracellular to periplasm
   L-alanyl-L-glutamine [extracellular space] <-> L-alanyl-L-glutamine [periplasm]

29. L-alanyl-L-glutamine transport via ABC system, periplasmatic
   L-alanyl-L-glutamine [periplasm] + ATP [cytosol] + H2O [cytosol] -> ADP [cytosol] + L-alanyl-L-glutamine [cytosol] + H+ [cytosol] + phosphate [cytosol]

30. L-alanyl-L-glutamate diffusion extracellular to periplasm
   L-alanyl-L-glutamate [extracellular space] <-> L-alanyl-L-glutamate [periplasm]

31. L-alanyl-L-glutamate transport via ABC system, periplasmatic
   L-alanyl-L-glutamate [periplasm] + ATP [cytosol] + H2O [cytosol] -> ADP [cytosol] + L-alanyl-L-glutamate [cytosol] + H+ [cytosol] + phosphate [cytosol]

32. L-alanylglycine diffusion extracellular to periplasm
   L-alanylglycine [extracellular space] <-> L-alanylglycine [periplasm]

33. L-alanylglycine transport via ABC system, periplasmatic
   L-alanylglycine [periplasm] + ATP [cytosol] + H2O [cytosol] -> ADP [cytosol] + L-alanylglycine [cytosol] + H+ [cytosol] + phosphate [cytosol]

34. L-alanyl-L-histidine diffusion extracellular to periplasm
   L-alanyl-L-histidine [extracellular space] <-> L-alanyl-L-histidine [periplasm]

35. L-alanyl-L-histidine transport via ABC system, periplasmatic
   L-alanyl-L-histidine [periplasm] + ATP [cytosol] + H2O [cytosol] -> ADP [cytosol] + L-alanyl-L-histidine [cytosol] + H+ [cytosol] + phosphate [cytosol]

36. L-alanyl-L-leucine diffusion extracellular to periplasm
   L-alanyl-L-leucine [extracellular space] <-> L-alanyl-L-leucine [periplasm]

37. L-alanyl-L-leucine transport via ABC system, periplasmatic
   L-alanyl-L-leucine [periplasm] + ATP [cytosol] + H2O [cytosol] -> ADP [cytosol] + L-alanyl-L-leucine [cytosol] + H+ [cytosol] + phosphate [cytosol]

38. L-alanyl-L-threonine diffusion extracellular to periplasm
   L-alanyl-L-threonine [extracellular space] <-> L-alanyl-L-threonine [periplasm]

39. L-alanyl-L-threonine transport via ABC system, periplasmatic
   L-alanyl-L-threonine [periplasm] + ATP [cytosol] + H2O [cytosol] -> ADP [cytosol] + L-alanyl-L-threonine [cytosol] + H+ [cytosol] + phosphate [cytosol]

40. L-alanine diffusion extracellular to periplasm
   L-alanine [extracellular space] <-> L-alanine [periplasm]

41. L-Alanine Reversible Transport via Proton Symport, periplasmatic
   L-alanine [periplasm] + H+ [periplasm] <-> L-alanine [cytosol] + H+ [cytosol]

42. Alanine-Sodium symporter, periplasmatic
   L-alanine [periplasm] + Sodium [periplasm] <-> L-alanine [cytosol] + Sodium [cytosol]

43. Arbutin diffusion extracellular to periplasm
   Arbutin [extracellular space] <-> Arbutin [periplasm]

44. arbutin transport via PEP:Pyr PTS, periplasmatic
   Arbutin [periplasm] + Phosphoenolpyruvate [cytosol] -> Arbutin 6-phosphate [cytosol] + Pyruvate [cytosol]

45. L-arginine diffusion extracellular to periplasm
   L-arginine [extracellular space] <-> L-arginine [periplasm]

46. Y+Lat2 Utilized Transport, periplasmatic
   L-arginine [periplasm] + Ornithine [cytosol] <-> L-arginine [cytosol] + Ornithine [periplasm]

47. Ornithine diffusion extracellular to periplasm
   Ornithine [extracellular space] <-> Ornithine [periplasm]

48. Arsenobetaine diffusion extracellular to periplasm
   Arsenobetaine [extracellular space] <-> Arsenobetaine [periplasm]

49. arsenobetaine transport in via proton symport, periplasmatic
   Arsenobetaine [periplasm] + H+ [periplasm] <-> Arsenobetaine [cytosol] + H+ [cytosol]

50. L-asparagine diffusion extracellular to periplasm
   L-asparagine [extracellular space] <-> L-asparagine [periplasm]

51. L-asparagine reversible transport via proton symport, periplasmatic
   L-asparagine [periplasm] + H+ [periplasm] <-> L-asparagine [cytosol] + H+ [cytosol]

52. L-aspartate diffusion extracellular to periplasm
   L-aspartate [extracellular space] <-> L-aspartate [periplasm]

53. L-aspartate transport via ABC system, periplasmatic, EC 3.6.3.21
   L-aspartate [periplasm] + ATP [cytosol] + H2O [cytosol] -> ADP [cytosol] + L-aspartate [cytosol] + H+ [cytosol] + phosphate [cytosol]

54. Aspartate transport via proton symport (2 H), periplasmatic
   L-aspartate [periplasm] + 2 H+ [periplasm] <-> L-aspartate [cytosol] + 2 H+ [cytosol]

55. L-asparate transport via proton symport (3 H), periplasmatic
   L-aspartate [periplasm] + 3 H+ [periplasm] -> L-aspartate [cytosol] + 3 H+ [cytosol]

56. Biotin diffusion extracellular to periplasm
   Biotin [extracellular space] <-> Biotin [periplasm]

57. Biotin uptake via permease (reversible), periplasmatic
   Biotin [periplasm] <-> Biotin [cytosol]

58. calcium(2+) diffusion extracellular to periplasm, EC 3.6.3.8
   calcium(2+) [extracellular space] <-> calcium(2+) [periplasm]

59. Calcium transport via proton antiport, irreversible, periplasmatic
   calcium(2+) [periplasm] + H+ [cytosol] -> calcium(2+) [cytosol] + H+ [periplasm]

60. Cob(I)alamin diffusion extracellular to periplasm
   Cob(I)alamin [extracellular space] <-> Cob(I)alamin [periplasm]

61. Cob(1)alamin transport via ABC system, periplasmatic, EC 3.6.3.33
   ATP [cytosol] + Cob(I)alamin [periplasm] + H2O [cytosol] -> ADP [cytosol] + Cob(I)alamin [cytosol] + H+ [cytosol] + phosphate [cytosol]

62. Cob(II)alamin diffusion extracellular to periplasm
   Cob(II)alamin [extracellular space] <-> Cob(II)alamin [periplasm]

63. Cob(II)alamin transport via ABC system, periplasmatic
   ATP [cytosol] + Cob(II)alamin [periplasm] + H2O [cytosol] -> ADP [cytosol] + Cob(II)alamin [cytosol] + H+ [cytosol] + phosphate [cytosol]

64. cadmium transport out via ABC system, periplasmatic
   ATP [cytosol] + Cadmium [cytosol] + H2O [cytosol] -> ADP [cytosol] + Cadmium [periplasm] + H+ [cytosol] + phosphate [cytosol]

65. cadmium transport out via antiport, reversible, periplasmatic
   Cadmium [cytosol] + H+ [periplasm] + potassium [periplasm] <-> Cadmium [periplasm] + H+ [cytosol] + potassium [cytosol]

66. Cadmium diffusion extracellular to periplasm
   Cadmium [extracellular space] <-> Cadmium [periplasm]

67. potassium transport via uniport reversible (facilitated diffusion), periplasmatic
   potassium [periplasm] <-> potassium [cytosol]

68. potassium proton antiporter irreversible, periplasmatic
   H+ [periplasm] + potassium [cytosol] -> H+ [cytosol] + potassium [periplasm]

69. potassium diffusion extracellular to periplasm
   potassium [extracellular space] <-> potassium [periplasm]

70. ZN2t4, periplasmatic
   H+ [periplasm] + potassium [periplasm] + Zinc [cytosol] <-> H+ [cytosol] + potassium [cytosol] + Zinc [periplasm]

71. Zinc diffusion extracellular to periplasm
   Zinc [extracellular space] <-> Zinc [periplasm]

72. zinc transport via ABC system, periplasmatic, EC 3.6.3.5
   ATP [cytosol] + H2O [cytosol] + Zinc [periplasm] -> ADP [cytosol] + H+ [cytosol] + phosphate [cytosol] + Zinc [cytosol]

73. L-cysteinylglycine diffusion extracellular to periplasm
   L-cysteinylglycine [extracellular space] <-> L-cysteinylglycine [periplasm]

74. L-cysteinylglycine transport via ABC system, periplasmatic
   ATP [cytosol] + L-cysteinylglycine [periplasm] + H2O [cytosol] -> ADP [cytosol] + L-cysteinylglycine [cytosol] + H+ [cytosol] + phosphate [cytosol]

75. Choline diffusion extracellular to periplasm
   Choline [extracellular space] <-> Choline [periplasm]

76. choline transport via proton symport, reversible, periplasmatic
   Choline [periplasm] + H+ [periplasm] <-> Choline [cytosol] + H+ [cytosol]

77. Citrate diffusion extracellular to periplasm
   Citrate [extracellular space] <-> Citrate [periplasm]

78. iron (III) dicitrate transport via ABC system, periplasmatic
   ATP [cytosol] + 2 Citrate [periplasm] + Fe3+ [periplasm] + H2O [cytosol] -> ADP [cytosol] + 2 Citrate [cytosol] + Fe3+ [cytosol] + H+ [cytosol] + phosphate [cytosol]

79. Chloride diffusion extracellular to periplasm
   Chloride [extracellular space] <-> Chloride [periplasm]

80. Major Facilitator(MFS) TCDB:2.A.1.14.6, periplasmatic
   Chloride [periplasm] <-> Chloride [cytosol]

81. carbon dioxide diffusion extracellular to periplasm
   CO2 [extracellular space] <-> CO2 [periplasm]

82. CO2 Transporter via Diffusion, periplasmatic
   CO2 [periplasm] <-> CO2 [cytosol]

83. Co2+ diffusion extracellular to periplasm
   Co2+ [extracellular space] <-> Co2+ [periplasm]

84. cobalt transport in/out via permease (no H+), periplasmatic
   Co2+ [cytosol] <-> Co2+ [periplasm]

85. Cu2+ diffusion extracellular to periplasm
   Cu2+ [extracellular space] <-> Cu2+ [periplasm]

86. Copper transport via ABC system, periplasmatic
   ATP [cytosol] + Cu2+ [periplasm] + H2O [cytosol] -> ADP [cytosol] + Cu2+ [cytosol] + H+ [cytosol] + phosphate [cytosol]

87. Copper export via ATPase, periplasmatic
   ATP [cytosol] + Cu2+ [cytosol] + H2O [cytosol] -> ADP [cytosol] + Cu2+ [periplasm] + H+ [cytosol] + phosphate [cytosol]

88. Gemcitabine diffusion extracellular to periplasm
   Gemcitabine [extracellular space] <-> Gemcitabine [periplasm]

89. Cytidine Deaminase (Gemcitabine), periplasmatic
   Gemcitabine + H2O + H+ -> 2,2-Difluorodeoxyuridine + Ammonium  (periplasm)

90. 2,2-Difluorodeoxyuridine diffusion extracellular to periplasm
   2,2-Difluorodeoxyuridine [extracellular space] <-> 2,2-Difluorodeoxyuridine [periplasm]

91. 2-deoxy-D-ribose diffusion extracellular to periplasm
   2-deoxy-D-ribose [extracellular space] <-> 2-deoxy-D-ribose [periplasm]

92. Deoxyribose transport via ABC system, periplasmatic
   ATP [cytosol] + 2-deoxy-D-ribose [periplasm] + H2O [cytosol] -> ADP [cytosol] + 2-deoxy-D-ribose [cytosol] + H+ [cytosol] + phosphate [cytosol]

93. ethanol diffusion extracellular to periplasm
   Ethanol [extracellular space] <-> Ethanol [periplasm]

94. ethanol reversible transport via proton symport, periplasmatic
   Ethanol [periplasm] + H+ [periplasm] <-> Ethanol [cytosol] + H+ [cytosol]

95. 5-Fluorocytosine diffusion extracellular to periplasm
   5-Fluorocytosine [extracellular space] <-> 5-Fluorocytosine [periplasm]

96. 5-fluorocytosine transport via Faciliated Diffusion, periplasmatic
   5-Fluorocytosine [periplasm] <-> 5-Fluorocytosine [cytosol]

97. Fe2+ diffusion extracellular to periplasm
   Fe2+ [extracellular space] <-> Fe2+ [periplasm]

98. iron (II) transport via ABC system, periplasmatic
   ATP [cytosol] + Fe2+ [periplasm] + H2O [cytosol] -> ADP [cytosol] + Fe2+ [cytosol] + H+ [cytosol] + phosphate [cytosol]

99. Fe3+ diffusion extracellular to periplasm
   Fe3+ [extracellular space] <-> Fe3+ [periplasm]

100. iron (III) transport via ABC system, periplasmatic, EC 3.6.3.30
   ATP [cytosol] + Fe3+ [periplasm] + H2O [cytosol] -> ADP [cytosol] + Fe3+ [cytosol] + H+ [cytosol] + phosphate [cytosol]

101. Ferrichrome diffusion extracellular to periplasm
   Ferrichrome [extracellular space] <-> Ferrichrome [periplasm]

102. Ferrichrome transport via ABC module, periplasmatic, EC 3.6.3.34
   ATP [cytosol] + Ferrichrome [periplasm] + H2O [cytosol] -> ADP [cytosol] + Ferrichrome [cytosol] + H+ [cytosol] + phosphate [cytosol]

103. Formate diffusion extracellular to periplasm
   Formate [extracellular space] <-> Formate [periplasm]

104. formate transport in via proton symport, periplasmatic
   Formate [periplasm] + H+ [periplasm] <-> Formate [cytosol] + H+ [cytosol]

105. D-Fructose diffusion extracellular to periplasm
   D-Fructose [extracellular space] <-> D-Fructose [periplasm]

106. D-fructose transport via PEP:Pyr PTS, periplasmatic
   D-Fructose [periplasm] + Phosphoenolpyruvate [cytosol] -> D-Fructose 1-phosphate [cytosol] + Pyruvate [cytosol]

107. L-Fucose 1-phosphate diffusion extracellular to periplasm
   L-Fucose 1-phosphate [extracellular space] <-> L-Fucose 1-phosphate [periplasm]

108. Fucose 1-phosphate transport via phosphate antiport, periplasmatic
   L-Fucose 1-phosphate [periplasm] + 2 phosphate [cytosol] <-> L-Fucose 1-phosphate [cytosol] + 2 phosphate [periplasm]

109. Fumarate diffusion extracellular to periplasm
   Fumarate [extracellular space] <-> Fumarate [periplasm]

110. Fumarate transport via proton symport (2 H), periplasmatic
   Fumarate [periplasm] + 2 H+ [periplasm] -> Fumarate [cytosol] + 2 H+ [cytosol]

111. Fumarate transport via diffusion, periplasmatic
   Fumarate [cytosol] <-> Fumarate [periplasm]

112. D-Glucose 6-phosphate diffusion extracellular to periplasm
   D-Glucose 6-phosphate [extracellular space] <-> D-Glucose 6-phosphate [periplasm]

113. Glucose-6-phosphate transport via phosphate antiport, periplasmatic
   D-Glucose 6-phosphate [periplasm] + 2 phosphate [cytosol] -> D-Glucose 6-phosphate [cytosol] + 2 phosphate [periplasm]

114. galactitol diffusion extracellular to periplasm
   galactitol [extracellular space] <-> galactitol [periplasm]

115. Galactitol transport via PEP:Pyr PTS, periplasmatic
   galactitol [periplasm] + Phosphoenolpyruvate [cytosol] -> Galactitol 1-phosphate [cytosol] + Pyruvate [cytosol]

116. D-Galactose diffusion extracellular to periplasm
   D-Galactose [extracellular space] <-> D-Galactose [periplasm]

117. D-galactose transport via ABC system, periplasmatic, EC 3.6.3.17
   ATP [cytosol] + D-Galactose [periplasm] + H2O [cytosol] -> ADP [cytosol] + D-Galactose [cytosol] + H+ [cytosol] + phosphate [cytosol]

118. Galactose Transport (Uniport), periplasmatic
   D-Galactose [periplasm] <-> D-Galactose [cytosol]

119. D-Glucosamine diffusion extracellular to periplasm
   D-Glucosamine [extracellular space] <-> D-Glucosamine [periplasm]

120. D-glucosamine transport via PEP:Pyr PTS, periplasmatic
   D-Glucosamine [periplasm] + Phosphoenolpyruvate [cytosol] -> D-Glucosamine 6-phosphate [cytosol] + Pyruvate [cytosol]

121. glycolaldehyde diffusion extracellular to periplasm
   glycolaldehyde [extracellular space] <-> glycolaldehyde [periplasm]

122. Glycoaldehydye reversible transport, periplasmatic
   glycolaldehyde [periplasm] <-> glycolaldehyde [cytosol]

123. D-glucose diffusion extracellular to periplasm
   D-glucose [extracellular space] <-> D-glucose [periplasm]

124. D-glucose transport via ABC system, periplasmatic, EC 3.6.3.17
   ATP [cytosol] + D-glucose [periplasm] + H2O [cytosol] -> ADP [cytosol] + D-glucose [cytosol] + H+ [cytosol] + phosphate [cytosol]

125. D-glucose transport via PEP:Pyr PTS, periplasmatic
   D-glucose [periplasm] + Phosphoenolpyruvate [cytosol] -> D-Glucose 6-phosphate [cytosol] + Pyruvate [cytosol]

126. L-glutamine diffusion extracellular to periplasm
   L-glutamine [extracellular space] <-> L-glutamine [periplasm]

127. L-glutamate diffusion extracellular to periplasm
   L-glutamate [extracellular space] <-> L-glutamate [periplasm]

128. L-glutamate transport via ABC system, periplasmatic, EC 3.6.3.21
   ATP [cytosol] + L-glutamate [periplasm] + H2O [cytosol] -> ADP [cytosol] + L-glutamate [cytosol] + H+ [cytosol] + phosphate [cytosol]

129. L-glutamate transport via proton symport, reversible, periplasmatic
   L-glutamate [periplasm] + H+ [periplasm] <-> L-glutamate [cytosol] + H+ [cytosol]

130. Na+/glutamate symport (reversible), periplasmatic
   L-glutamate [periplasm] + Sodium [periplasm] <-> L-glutamate [cytosol] + Sodium [cytosol]

131. Glycyl-L-asparagine diffusion extracellular to periplasm
   Glycyl-L-asparagine [extracellular space] <-> Glycyl-L-asparagine [periplasm]

132. Glycyl-L-asparagine transport via ABC system, periplasmatic
   ATP [cytosol] + Glycyl-L-asparagine [periplasm] + H2O [cytosol] -> ADP [cytosol] + Glycyl-L-asparagine [cytosol] + H+ [cytosol] + phosphate [cytosol]

133. Glycyl-L-aspartate diffusion extracellular to periplasm
   Glycyl-L-aspartate [extracellular space] <-> Glycyl-L-aspartate [periplasm]

134. Glycyl-L-aspartate transport via ABC system, periplasmatic
   ATP [cytosol] + Glycyl-L-aspartate [periplasm] + H2O [cytosol] -> ADP [cytosol] + Glycyl-L-aspartate [cytosol] + H+ [cytosol] + phosphate [cytosol]

135. glycine betaine diffusion extracellular to periplasm
   glycine betaine [extracellular space] <-> glycine betaine [periplasm]

136. Glycine betaine transport via ABC system, periplasmatic
   ATP [cytosol] + glycine betaine [periplasm] + H2O [cytosol] -> ADP [cytosol] + glycine betaine [cytosol] + H+ [cytosol] + phosphate [cytosol]

137. Glycine betaine transport via proton symport, reversible, periplasmatic
   glycine betaine [periplasm] + H+ [periplasm] <-> glycine betaine [cytosol] + H+ [cytosol]

138. Glycerol 3-phosphate diffusion extracellular to periplasm
   Glycerol 3-phosphate [extracellular space] <-> Glycerol 3-phosphate [periplasm]

139. glycerol-3-phosphate transport in via proton symport irreversible, periplasmatic
   Glycerol 3-phosphate [periplasm] + H+ [periplasm] -> Glycerol 3-phosphate [cytosol] + H+ [cytosol]

140. Gly-Cys diffusion extracellular to periplasm
   Gly-Cys [extracellular space] <-> Gly-Cys [periplasm]

141. Gly-Cys ABC transporter, periplasmatic
   ATP [cytosol] + Gly-Cys [periplasm] + H2O [cytosol] -> ADP [cytosol] + Gly-Cys [cytosol] + H+ [cytosol] + phosphate [cytosol]

142. Glycerol diffusion extracellular to periplasm
   Glycerol [extracellular space] <-> Glycerol [periplasm]

143. Glycerol Transport via Channel, periplasmatic
   Glycerol [cytosol] <-> Glycerol [periplasm]

144. Glycyl-L-glutamine diffusion extracellular to periplasm
   Glycyl-L-glutamine [extracellular space] <-> Glycyl-L-glutamine [periplasm]

145. Glycyl-L-glutamine transport via ABC system, periplasmatic
   ATP [cytosol] + Glycyl-L-glutamine [periplasm] + H2O [cytosol] -> ADP [cytosol] + Glycyl-L-glutamine [cytosol] + H+ [cytosol] + phosphate [cytosol]

146. Glycyl-L-glutamate diffusion extracellular to periplasm
   Glycyl-L-glutamate [extracellular space] <-> Glycyl-L-glutamate [periplasm]

147. Glycyl-L-glutamate transport via ABC system, periplasmatic
   ATP [cytosol] + Glycyl-L-glutamate [periplasm] + H2O [cytosol] -> ADP [cytosol] + Glycyl-L-glutamate [cytosol] + H+ [cytosol] + phosphate [cytosol]

148. Glycylleucine diffusion extracellular to periplasm
   Glycylleucine [extracellular space] <-> Glycylleucine [periplasm]

149. Transport of Glycylleucine by the Apical Pept1 Amino Acid Transporters, periplasmatic
   Glycylleucine [periplasm] + H+ [periplasm] -> Glycylleucine [cytosol] + H+ [cytosol]

150. Glycyl-L-methionine diffusion extracellular to periplasm
   Glycyl-L-methionine [extracellular space] <-> Glycyl-L-methionine [periplasm]

151. Glycyl-L-methionine transport via ABC system, periplasmatic
   ATP [cytosol] + Glycyl-L-methionine [periplasm] + H2O [cytosol] -> ADP [cytosol] + Glycyl-L-methionine [cytosol] + H+ [cytosol] + phosphate [cytosol]

152. Glycylphenylalanine diffusion extracellular to periplasm
   Glycylphenylalanine [extracellular space] <-> Glycylphenylalanine [periplasm]

153. Glycyl-L-phenylalanine transport via ABC system, periplasmatic
   ATP [cytosol] + Glycylphenylalanine [periplasm] + H2O [cytosol] -> ADP [cytosol] + Glycylphenylalanine [cytosol] + H+ [cytosol] + phosphate [cytosol]

154. Glycylproline diffusion extracellular to periplasm
   Glycylproline [extracellular space] <-> Glycylproline [periplasm]